# Pyruvate metabolism - Staphylococcus aureus Bmb9393 (MRSA)
KEGG pathway saur00620
Organism: Staphylococcus aureus Bmb9393 (MRSA) (Prokaryotes > Bacteria > Bacilli > Staphylococcus)
Genes are placed on KEGG's reference pathway by orthology. The organism may not use every step.
Class: Metabolism > Carbohydrate metabolism

Pyruvate oxidation, pyruvate => acetyl-CoA (module M00307, complete in this genome)
Step 1: Pyruvate + Thiamin diphosphate => 2-(alpha-Hydroxyethyl)thiamine diphosphate. Pyruvate + Thiamin diphosphate <=> 2-(alpha-Hydroxyethyl)thiamine diphosphate + CO2 (R00014, EC 1.2.4.1). Catalysed by pyruvate dehydrogenase E1 component subunit alpha: pdhA (SABB_01057); pyruvate dehydrogenase E1 component subunit beta: pdhB (SABB_01058).
Step 2: 2-(alpha-Hydroxyethyl)thiamine diphosphate + Enzyme N6-(lipoyl)lysine <=> [Dihydrolipoyllysine-residue acetyltransferase] S-acetyldihydrolipoyllysine + Thiamin diphosphate (R03270, EC 1.2.4.1). Catalysed by pyruvate dehydrogenase E1 component subunit alpha: pdhA; pyruvate dehydrogenase E1 component subunit beta: pdhB.
Step 3: [Dihydrolipoyllysine-residue acetyltransferase] S-acetyldihydrolipoyllysine <=> Acetyl-CoA + Enzyme N6-(dihydrolipoyl)lysine. Acetyl-CoA + Enzyme N6-(dihydrolipoyl)lysine <=> CoA + [Dihydrolipoyllysine-residue acetyltransferase] S-acetyldihydrolipoyllysine (R02569, EC 2.3.1.12). Catalysed by pyruvate dehydrogenase E2 component (dihydrolipoyllysine-residue acetyltransferase): pdhC (SABB_01059).
- Alternative to steps 1-3: Pyruvate => Acetyl-CoA. Pyruvate + CoA + NAD+ <=> Acetyl-CoA + CO2 + NADH + H+ (R00209, EC 1.2.1.104). Catalysed by pyruvate dehydrogenase E1 component subunit alpha: pdhA; pyruvate dehydrogenase E1 component subunit beta: pdhB; dihydrolipoyl dehydrogenase: bfmBC (SABB_00441), pdhD (SABB_01060); pyruvate dehydrogenase E2 component (dihydrolipoyllysine-residue acetyltransferase): pdhC. Alternatively: 2 Reduced ferredoxin + Acetyl-CoA + CO2 + 2 H+ <=> 2 Oxidized ferredoxin + Pyruvate + CoA (R01196, EC 1.2.7.11). Catalysed by 2-oxoglutarate/2-oxoacid ferredoxin oxidoreductase subunit alpha: SABB_06136; 2-oxoglutarate/2-oxoacid ferredoxin oxidoreductase subunit beta: korB (SABB_00216).
Step 4: Enzyme N6-(dihydrolipoyl)lysine <=> Enzyme N6-(lipoyl)lysine. Enzyme N6-(dihydrolipoyl)lysine + NAD+ <=> Enzyme N6-(lipoyl)lysine + NADH + H+ (R07618, EC 1.8.1.4). Catalysed by dihydrolipoyl dehydrogenase: bfmBC, pdhD.

Phosphate acetyltransferase-acetate kinase pathway, acetyl-CoA => acetate (module M00579, complete in this genome)
Step 1: Acetyl-CoA <=> Acetyl phosphate. Acetyl-CoA + Orthophosphate <=> CoA + Acetyl phosphate (R00230, EC 2.3.1.8). Catalysed by phosphate acetyltransferase: pta (SABB_00637).
Step 2: Acetyl phosphate <=> Acetate. ATP + Acetate <=> ADP + Acetyl phosphate (R00315, EC 2.7.2.1). Catalysed by acetate kinase: ackA (SABB_01837).

Further reactions
- Phosphoenolpyruvate => Pyruvate. ATP + Pyruvate <=> ADP + Phosphoenolpyruvate (R00200, EC 2.7.1.40). Catalysed by pyruvate kinase: pyk (SABB_01824).
- Pyruvate => Acetyl phosphate. Pyruvate + Orthophosphate + Oxygen <=> Acetyl phosphate + Hydrogen peroxide + CO2 (R00207, EC 1.2.3.3). Catalysed by pyruvate oxidase: SABB_01144.
- Acetyl phosphate => Acetate. Acetyl phosphate + H2O <=> Acetate + Orthophosphate (R00317, EC 3.6.1.7). Catalysed by acylphosphatase: acyP (SABB_02789).
- Acetyl-CoA + Formate <=> Pyruvate. Acetyl-CoA + Formate <=> CoA + Pyruvate (R00212, EC 2.3.1.54). Catalysed by formate C-acetyltransferase: pflB (SABB_01626).
- Acetate <=> Acetyl adenylate. ATP + Acetate <=> Diphosphate + Acetyl adenylate (R00316, EC 6.2.1.1). Catalysed by acetyl-CoA synthetase: acsA (SABB_01858), SABB_03160.
- Acetyl adenylate <=> Acetyl-CoA. Acetyl adenylate + CoA <=> AMP + Acetyl-CoA (R00236, EC 6.2.1.1). Catalysed by acetyl-CoA synthetase: acsA, SABB_03160.
- Acetyl-CoA => Acetoacetyl-CoA. 2 Acetyl-CoA <=> CoA + Acetoacetyl-CoA (R00238, EC 2.3.1.9). Catalysed by acetyl-CoA C-acetyltransferase: vraB (SABB_00626), SABB_02275.
- (S)-Malate <=> Pyruvate. (S)-Malate + NAD+ <=> Pyruvate + CO2 + NADH + H+ (R00214, EC 1.1.1.38). Catalysed by malate dehydrogenase (oxaloacetate-decarboxylating): SABB_01828.
- Pyruvate => Oxaloacetate. ATP + Pyruvate + HCO3- <=> ADP + Orthophosphate + Oxaloacetate (R00344, EC 6.4.1.1). Catalysed by pyruvate carboxylase: SABB_06107.
- Acetyl-CoA => Malonyl-CoA. ATP + Acetyl-CoA + HCO3- <=> ADP + Orthophosphate + Malonyl-CoA (R00742, EC 6.4.1.2). Catalysed by acetyl-CoA carboxylase, biotin carboxylase subunit: accC1 (SABB_00449), accC (SABB_00524); acetyl-CoA carboxylase carboxyl transferase subunit alpha: accA (SABB_01826); acetyl-CoA carboxylase carboxyl transferase subunit beta: accD (SABB_01827); acetyl-CoA carboxylase biotin carboxyl carrier protein: accB (SABB_00450), SABB_00525.
- Acetyl-CoA <=> Acetate. Acetyl-CoA + Propanoate <=> Acetate + Propanoyl-CoA (R00928, EC 2.8.3.1). Catalysed by propionate CoA-transferase: SABB_03074.
- Acetyl-CoA => alpha-Isopropylmalate. alpha-Isopropylmalate + CoA <=> Acetyl-CoA + 3-Methyl-2-oxobutanoic acid + H2O (R01213, EC 2.3.3.13). Catalysed by 2-isopropylmalate synthase: SABB_00945, leuA (SABB_02490).
- (R)-Lactate <=> Pyruvate. (R)-Lactate + NAD+ <=> Pyruvate + NADH + H+ (R00704, EC 1.1.1.28). Catalysed by D-lactate dehydrogenase: SABB_01125, ldhD (SABB_01159).
- Oxaloacetate <=> Phosphoenolpyruvate. ATP + Oxaloacetate <=> ADP + Phosphoenolpyruvate + CO2 (R00341, EC 4.1.1.49). Catalysed by phosphoenolpyruvate carboxykinase (ATP): pckA (SABB_01913).
- Phosphoenolpyruvate => Pyruvate. Nucleoside triphosphate + Pyruvate <=> NDP + Phosphoenolpyruvate (R02320, EC 2.7.1.40). Catalysed by pyruvate kinase: pyk.
- (S)-Malate <=> Fumarate. (S)-Malate <=> Fumarate + H2O (R01082, EC 4.2.1.2). Catalysed by fumarate hydratase, class II: fumC (SABB_01970).
- (S)-Malate <=> Oxaloacetate. (S)-Malate + FAD <=> Oxaloacetate + FADH2 (R01257, EC 1.1.5.4). Catalysed by malate dehydrogenase (quinone): mqo1 (SABB_01308), mqo2 (SABB_03159).
- (S)-Lactate <=> Pyruvate. (S)-Lactate + NAD+ <=> Pyruvate + NADH + H+ (R00703, EC 1.1.1.27). Catalysed by L-lactate dehydrogenase: ldh1 (SABB_01611), ldh2 (SABB_02013).
- Acetaldehyde <=> Acetyl-CoA. Acetaldehyde + CoA + NAD+ <=> Acetyl-CoA + NADH + H+ (R00228, EC 1.2.1.10). Catalysed by acetaldehyde dehydrogenase / alcohol dehydrogenase: adhE (SABB_01693).
- Acetaldehyde <=> Acetate. Acetaldehyde + NAD+ + H2O <=> Acetate + NADH + H+ (R00710, EC 1.2.1.3). Catalysed by aldehyde dehydrogenase (NAD+): aldA (SABB_01674), SABB_02447.
- Ethanol <=> Acetaldehyde. Ethanol + NAD+ <=> Acetaldehyde + NADH + H+ (R00754, EC 1.1.1.1). Catalysed by acetaldehyde dehydrogenase / alcohol dehydrogenase: adhE; alcohol dehydrogenase, propanol-preferring: adh (SABB_00656).
- (R)-S-Lactoylglutathione => (R)-Lactate. (R)-S-Lactoylglutathione + H2O <=> Glutathione + (R)-Lactate (R01736, EC 3.1.2.6). Catalysed by hydroxyacylglutathione hydrolase: SABB_00467.
- Methylglyoxal => (R)-Lactate. (R)-Lactate <=> Methylglyoxal + H2O (R09796, EC 4.2.1.130). Catalysed by D-lactate dehydratase / protein deglycase: hchA (SABB_00602).

Other genes on the map
- SABB_00937: fumarylacetoacetate hydrolase domain-containing protein [K29029; EC 5.3.2.2]

Compounds on the reference map, across all species
Pyruvate; Acetyl-CoA; Acetate; Oxaloacetate; Succinate; Formate; Thiamin diphosphate; Phosphoenolpyruvate; Malonyl-CoA; Acetaldehyde; Fumarate; (S)-Malate; (S)-Lactate; Acetyl phosphate; (R)-Lactate; Acetoacetyl-CoA; (S)-Lactaldehyde; Ethanol; Methylglyoxal; (R)-Lactaldehyde; (R)-2-Hydroxybutane-1,2,4-tricarboxylate; (R)-2-Ethylmalate; alpha-Isopropylmalate; Acetylenedicarboxylate; (R)-S-Lactoylglutathione; 2-Hydroxyethylenedicarboxylate; 2-(alpha-Hydroxyethyl)thiamine diphosphate; Acetyl adenylate; 2-Propylmalate; Enzyme N6-(lipoyl)lysine; Enzyme N6-(dihydrolipoyl)lysine; [Dihydrolipoyllysine-residue acetyltransferase] S-acetyldihydrolipoyllysine

Modules complete in this genome
- Phosphate acetyltransferase-acetate kinase pathway, acetyl-CoA => acetate (M00579)
- Pyruvate oxidation, pyruvate => acetyl-CoA (M00307)

Related pathways
- Glycolysis / Gluconeogenesis; Citrate cycle (TCA cycle); Fatty acid biosynthesis; Alanine, aspartate and glutamate metabolism; Glycine, serine and threonine metabolism; Valine, leucine and isoleucine biosynthesis; Lysine biosynthesis; Glyoxylate and dicarboxylate metabolism; Propanoate metabolism; Butanoate metabolism; Nicotinate and nicotinamide metabolism
